Path2Models BMID000000142107: Phenylalanine metabolism
Organism: Mycobacterium tuberculosis KZN 605
12 reactions and 39 genes.
The model assigns no subsystems; reactions are grouped by the KEGG pathway of their KEGG reaction, so a group may be only a fragment of its pathway. Arrows are two-way because the pipeline did not curate directions.

- H2O + 2-Hydroxy-2,4-pentadienoate ⇌ 4-hydroxy-2-oxopentanoate in the intracellular. R02601 (EC 4.2.1.-, 4.2.1.80), encoded by TBXG_003551.
- pyruvate + acetaldehyde ⇌ 4-hydroxy-2-oxopentanoate in the intracellular. 4-hydroxy-2-oxopentanoate pyruvate-lyase (acetaldehyde-forming) (EC 4.1.3.39), encoded by TBXG_003488 or TBXG_003549.
- H2O + dioxygen + phenylethylamine ⇌ NH4(+) + hydrogen peroxide + phenylacetaldehyde in the intracellular. Phenethylamine:oxygen oxidoreductase (deaminating) (EC 1.4.3.21, 1.4.3.22, 1.4.3.4, 1.4.3.6), encoded by TBXG_003193.
- H(+) + H2O + 2-phenylacetamide ⇌ H(+) + NH4(+) + phenylacetate in the intracellular. 2-phenylacetamide amidohydrolase (EC 3.5.1.4), encoded by TBXG_001073 or TBXG_001597 or TBXG_002698 or TBXG_003198 or TBXG_003403.
- H2O + NAD(+) + L-phenylalanine ⇌ H(+) + NADH(2-) + NH4(+) + keto-phenylpyruvate in the intracellular. L-phenylalanine:NAD+ oxidoreductase (deaminating) (EC 1.4.1.20, 1.4.1.9), encoded by TBXG_001731 or TBXG_002376 or TBXG_003789.
- H(+) + NADH(2-) + 3-oxoadipyl-CoA(5-) ⇌ 3-hydroxyadipyl-CoA + NAD(+) in the intracellular. (S)-3-hydroxyacyl-CoA:NAD+ oxidoreductase (EC 1.1.1.157, 1.1.1.35), encoded by TBXG_000468 or TBXG_002262 or TBXG_003109.
- H2O + 2,3-didehydroadipoyl-CoA ⇌ 3-hydroxyadipyl-CoA in the intracellular. (3S)-3-hydroxyacyl-CoA hydro-lyase (EC 4.2.1.17), encoded by TBXG_000224 or TBXG_000455 or TBXG_000634 or TBXG_000679 or TBXG_000681 or TBXG_000920 or TBXG_001131 or TBXG_001285 or TBXG_001474 or TBXG_002039 or TBXG_002489 or TBXG_002821 or TBXG_002822 or TBXG_002896 or TBXG_002897 or TBXG_002997 or TBXG_003063 or TBXG_003402 or TBXG_003531 or TBXG_003565 or TBXG_003791 or TBXG_004044 or TBXG_003109.
- H(+) + NADH(2-) + acetyl-CoA(4-) ⇌ CoA + acetaldehyde + NAD(+) in the intracellular. acetaldehyde:NAD+ oxidoreductase (CoA-acetylating) (EC 1.2.1.10), encoded by TBXG_003550.
- H2O + dioxygen + L-phenylalanine ⇌ NH4(+) + keto-phenylpyruvate + hydrogen peroxide in the intracellular. L-Phenylalanine:oxygen oxidoreductase (deaminating) (EC 1.4.3.2), encoded by TBXG_001731 or TBXG_002376 or TBXG_003789.
- 2-oxoglutarate + L-phenylalanine ⇌ keto-phenylpyruvate + L-glutamate in the intracellular. L-Phenylalanine:2-oxoglutarate aminotransferase (EC 2.6.1.1, 2.6.1.24, 2.6.1.42, 2.6.1.5, 2.6.1.57, 2.6.1.58, 2.6.1.60, 2.6.1.7, 2.6.1.9), encoded by TBXG_001731 or TBXG_002376 or TBXG_003789.
- pyruvate + L-phenylalanine ⇌ keto-phenylpyruvate + L-alanine zwitterion in the intracellular. L-phenylalanine:pyruvate aminotransferase (EC 2.6.1.58), encoded by TBXG_001731 or TBXG_002376 or TBXG_003789.
- dioxygen + L-phenylalanine ⇌ CO(2) + 2-phenylacetamide in the intracellular. L-Phenylalanine:oxygen 2-oxidoreductase (decarboxylating) (EC 1.11.1.21, 1.11.1.7), encoded by TBXG_002065.

Genes: TBXG_003488, TBXG_003549, TBXG_003551, TBXG_003193, TBXG_001731, TBXG_002376, TBXG_003789, TBXG_001073, TBXG_001597, TBXG_002698, TBXG_003198, TBXG_003403, TBXG_002065, TBXG_000224, TBXG_000455, TBXG_000634, TBXG_000679, TBXG_000681, TBXG_000920, TBXG_001131, TBXG_001285, TBXG_001474, TBXG_002039, TBXG_002489, TBXG_002821, TBXG_002822, TBXG_002896, TBXG_002897, TBXG_002997, TBXG_003063, TBXG_003402, TBXG_003531, TBXG_003565, TBXG_003791, TBXG_004044, TBXG_003109, TBXG_000468, TBXG_002262, TBXG_003550